reduced_model_S28 (LewisLabUCSD/iCHO3K), a genome-scale metabolic model of an organism or community that the file does not name: subsystems with one or two reactions

1. GAUGE-R00648
   proton + h2o + o2 + l-methionine ⇌ ammonium + hydrogen peroxide + 4-methylthio-2-oxobutanoate  (cytosol)
   Genes: LOC100753207 or Znf692 or Il4i1
Subsystem: METHIONINE METABOLISM

1. xylitol reductase, EC 1.1.1.21, 1.1.1.307
   nicotinamide adenine dinucleotide phosphate + xylitol c5h12o5 → proton + nicotinamide adenine dinucleotide phosphate - reduced + aldehydo-d-xylose  (cytosol)
   Genes: Akr1b1 or Akr1b8
Subsystem: PENTOSE AND GLUCURONATE INTERCONVERSIONS

1. Hyaluronidase
   4 h2o + hyaluronan → 2 n-acetyl-d-glucosamine + 2 d-glucuronate  (lysosome)
   Genes: Hyal4 or Hyal3 or Hyal2 or Hyal1
2. Hyaluronidase, extracellular
   4 h2o + hyaluronan → 2 n-acetyl-d-glucosamine + 2 d-glucuronate  (extracellular space)
   Genes: Hyal4 or Hyal3 or Hyal2 or Hyal1
Subsystem: GLYCAN AND GLYCOSAMINOGLYCAN METABOLISM

1. dehydroascorbate reductase
   nicotinamide adenine dinucleotide phosphate - reduced + dehydroascorbate → nicotinamide adenine dinucleotide phosphate + l-ascorbate  (cytosol)
   Genes: Glrx or Glrx2 or Gsto1
2. Glutathione dehydrogenase (dehydroascorbate reductase), EC 1.8.5.1
   2 reduced glutathione + dehydroascorbate → oxidized glutathione + l-ascorbate  (cytosol)
   Genes: Gsto1
Subsystem: ASCORBATE AND ALDARATE METABOLISM

1. Vitamin D3 25-hydroxylase, EC 1.14.13.159
   proton + o2 + nicotinamide adenine dinucleotide phosphate - reduced + calciol; (+)-vitamin d3 → h2o + nicotinamide adenine dinucleotide phosphate + 25-hydroxyvitamin d3  (cytosol)
   Genes: LOC100772751
2. 1-alpha hydroxylation of 25-hydroxy vitamin D
   proton + o2 + nicotinamide adenine dinucleotide phosphate - reduced + 25-hydroxyvitamin d3 → h2o + nicotinamide adenine dinucleotide phosphate + 1-alpha,25-dihydroxyvitamin d3  (cytosol)
   Genes: LOC100751280 or LOC100760414
Subsystem: VITAMIN D METABOLISM

1. cytochrome P450 2C9, EC 1.14.13.49
   proton + o2 + nicotinamide adenine dinucleotide phosphate - reduced + limnen c → h2o + nicotinamide adenine dinucleotide phosphate + perillyl alcohol  (cytosol)
   Genes: (LOC100754462 or LOC100754177 or LOC100753681) and Por
Subsystem: LIMONENE AND PINENE DEGRADATION

1. N-(omega)-Hydroxyarginine,NADPH:oxygen oxidoreductase (nitric-oxide-forming)
   o2 + 2 n-(omega)-hydroxyarginine ⇌ 2 l-citrulline + 2 nitric oxide  (cytosol)
   Genes: LOC100752211 or LOC103158988 or LOC100773531
Subsystem: AMINO ACID DERIVATIVE

1. 3-mercaptopyruvate sulfurtransferase
   proton + sulfite + mercaptopyruvate → pyruvate + hydroxidodioxidosulfidosulfate(1-)  (cytosol)
   Genes: Mpst
Subsystem: CYSTEINE METABOLISM

1. Beta oxidation of long chain fatty acid (odd chain)
   h2o + coenzyme a + nicotinamide adenine dinucleotide + flavin adenine dinucleotide oxidized + pentadecanoyl coenzyme a → acetyl-coa + proton + nicotinamide adenine dinucleotide - reduced + flavin adenine dinucleotide reduced + c13:0 fatty acyl-coa  (mitochondrion)
   Genes: Acadvl and Hadha and Hadhb
Subsystem: FATTY ACID OXIDATION